One subsystem of PC (cumbof/muODE), a genome-scale metabolic model of an organism or community that the file does not name: 18 reactions and 3 genes.

1. ATP phosphohydrolase (protein-secreting), EC 7.1.2.2
   H2O + ATP -> H+ + ADP + Phosphate  (cytosol)
   Genes: CP102288_1_644
   KEGG R00086; MetaNetX MNXR96131

2. NAD+ phosphohydrolase, EC 3.6.1.23, 3.6.1.9
   H2O + NAD -> 2 H+ + AMP + Nicotinamide ribonucleotide  (cytosol)
   Genes: CP102288_1_1097 or CP102288_1_2596
   KEGG R00103; MetaNetX MNXR101861

3. FAD nucleotidohydrolase, EC 3.6.1.23, 3.6.1.9
   H2O + FAD -> 2 H+ + AMP + FMN  (cytosol)
   Genes: CP102288_1_1097 or CP102288_1_2596
   KEGG R00160; MetaNetX MNXR99209

4. UDP-glucose glucophosphohydrolase, EC 3.6.1.23, 3.6.1.9
   H2O + UDP-glucose -> 2 H+ + UMP + Glucose-1-phosphate  (cytosol)
   Genes: CP102288_1_1097 or CP102288_1_2596
   MetaNetX MNXR105070

5. GTP diphosphohydrolase (diphosphate-forming), EC 3.6.1.23, 3.6.1.9
   H2O + GTP -> 2 H+ + PPi + GMP  (cytosol)
   Genes: CP102288_1_1097 or CP102288_1_2596
   KEGG R00426; MetaNetX MNXR102052

6. 3'-phosphoadenylyl-sulfate sulfohydrolase, EC 3.6.1.23, 3.6.1.9
   H2O + 3-phosphoadenylylsulfate -> 2 H+ + Adenosine 3-5-bisphosphate + Sulfate  (cytosol)
   Genes: CP102288_1_1097 or CP102288_1_2596
   KEGG R00507; MetaNetX MNXR102378

7. Uridine triphosphate pyrophosphohydrolase, EC 3.6.1.23, 3.6.1.9
   H2O + UTP -> 2 H+ + PPi + UMP  (cytosol)
   Genes: CP102288_1_1097 or CP102288_1_2596
   KEGG R00662; MetaNetX MNXR102055

8. Inosine 5'-triphosphate pyrophosphohydrolase, EC 3.6.1.23, 3.6.1.9
   H2O + ITP -> 2 H+ + PPi + IMP  (cytosol)
   Genes: CP102288_1_1097 or CP102288_1_2596
   KEGG R00720; MetaNetX MNXR102056

9. 2'-Deoxyguanosine 5'-triphosphate diphosphohydrolase, EC 3.6.1.23, 3.6.1.9
   H2O + dGTP -> 2 H+ + PPi + dGMP  (cytosol)
   Genes: CP102288_1_1097 or CP102288_1_2596
   KEGG R01855; MetaNetX MNXR102049

10. ATP:(d)GMP phosphotransferase, EC 2.7.4.8
   H+ + ATP + dGMP <-> ADP + dGDP  (cytosol)
   KEGG R02090; MetaNetX MNXR97320

11. dUTP nucleotidohydrolase, EC 3.6.1.23, 3.6.1.9
   H2O + dUTP -> 2 H+ + PPi + dUMP  (cytosol)
   Genes: CP102288_1_1097 or CP102288_1_2596
   KEGG R02100; MetaNetX MNXR97822

12. XTP pyrophosphohydrolase, EC 3.6.1.23, 3.6.1.9
   H2O + XTP -> 2 H+ + PPi + XMP  (cytosol)
   Genes: CP102288_1_1097 or CP102288_1_2596
   KEGG R02720; MetaNetX MNXR102051

13. Deamino-NAD+ nucleotidohydrolase, EC 3.6.1.23, 3.6.1.9
   H2O + Deamido-NAD -> 2 H+ + AMP + Nicotinate ribonucleotide  (cytosol)
   Genes: CP102288_1_1097 or CP102288_1_2596
   KEGG R03004; MetaNetX MNXR97624

14. Dephospho-CoA nucleotidohydrolase, EC 3.6.1.23, 3.6.1.9
   H2O + Dephospho-CoA -> 2 H+ + AMP + Phosphopantetheine  (cytosol)
   Genes: CP102288_1_1097 or CP102288_1_2596
   KEGG R03036; MetaNetX MNXR97763

15. 2'-Deoxyinosine-5'-triphosphate pyrophosphohydrolase, EC 3.6.1.23, 3.6.1.9
   H2O + dITP -> 2 H+ + PPi + dIMP  (cytosol)
   Genes: CP102288_1_1097 or CP102288_1_2596
   KEGG R03531; MetaNetX MNXR102050

16. Dinucleotide nucleotidohydrolase, EC 3.6.1.23, 3.6.1.9
   H2O + Dinucleotide -> 2 Mononucleotide  (cytosol)
   Genes: CP102288_1_1097 or CP102288_1_2596
   KEGG R00056; MetaNetX MNXR106363

17. ATP:deoxynucleoside-phosphate phosphotransferase, EC 2.7.4.25, 2.7.4.14, 2.7.4.13
   ATP + Deoxynucleoside phosphate <-> ADP + Deoxynucleoside diphosphate  (cytosol)

18. inosine triphosphate pyrophosphatase, EC 3.6.1.23, 3.6.1.9
   H2O + 6-Thioinosine-5'-triphosphate -> H+ + PPi + 6-Thioinosine 5'-monophosphate  (cytosol)
   Genes: CP102288_1_1097 or CP102288_1_2596
   KEGG R08243; MetaNetX MNXR111800

Genes: CP102288_1_644, CP102288_1_1097, CP102288_1_2596

Subsystem: pyrimidine deoxyribonucleotides de novo biosynthesis III